The Consensus Genome-Scale Metabolic Model of Yeast (hongzhonglu/digital_cell_course): Glycosylphosphatidylinositol (gpi)-anchor biosynthesis
Organism: Saccharomyces cerevisiae S288C
3 reactions and 4 genes.

1. GPI-anchor assembly, step 2, EC 3.5.1.89
   6-(N-acetyl-alpha-D-glucosaminyl)-1-phosphatidyl-1D-myo-inositol + H2O <=> 6-(alpha-D-glucosaminyl)-1-phosphatidyl-1D-myo-inositol + acetate + H+  (endoplasmic reticulum)
   Genes: GPI12 [YMR281W]
   Evidence: PMID 10085243
   Note: alternative MetaNetX ID MNXR95258 (PR #220) | KEGG ID curated (PR #220)

2. GPI-anchor assembly, step 5, EC 2.4.1.-
   6-(alpha-D-glucosaminyl)-O-acyl-1-phosphatidyl-1D-myo-inositol + dolichyl D-mannosyl phosphate <=> 6-O-[alpha-D-mannosyl-(1->4)-alpha-D-glucosaminyl]-O-acyl-1-phosphatidyl-1D-myo-inositol + dolichyl phosphate  (endoplasmic reticulum)
   Genes: PBN1 [YCL052C] and GPI14 [YJR013W]
   Evidence: PMID 11102867

3. GPI-anchor assembly, step 8, EC 2.4.1.-
   6-O-{alpha-D-mannosyl-(1->6)-2-O-[(2-aminoethyl)phosphoryl]-alpha-D-mannosyl-(1->4)-alpha-D-glucosaminyl}-O-acyl-1-phosphatidyl-1D-myo-inositol + dolichyl D-mannosyl phosphate <=> 6-O-{alpha-D-mannosyl-(1->2)-alpha-D-mannosyl-(1->6)-2-O-[(2-aminoethyl)phosphoryl]-alpha-D-mannosyl-(1->4)-alpha-D-glucosaminyl}-O-acyl-1-phosphatidyl-1D-myo-inositol  (endoplasmic reticulum)
   Genes: GPI10 [YGL142C]
   Evidence: PMID 11102867

Genes: GPI12, PBN1, GPI14, GPI10